AGORA2 Helicobacter pylori Hp P 25d: Vitamin B6 metabolism
Organism: Helicobacter pylori Hp P 25d
12 reactions and 12 genes.
Reactions are grouped by the subsystem they have in other AGORA2 strains.

1. Erythrose 4-phosphate dehydrogenase (E4PD), EC 1.2.1.72
   D-Erythrose 4-phosphate + H2O + NAD+ <-> 4-Phospho-D-erythronate + 2 H+ + NADH  (cytoplasm)
   Genes: 992112.3.1320.peg or 992112.3.1620.peg

2. Erythronate 4-phosphate (4per) dehydrogenase (PERD), EC 1.1.1.290
   4-Phospho-D-erythronate + NAD+ <-> H+ + NADH + 2-Oxo-3-hydroxy-4-phosphobutanoate  (cytoplasm)
   Genes: 992112.3.325_4.peg

3. O-Phospho-4-hydroxy-L-threonine:2-oxoglutarate aminotransferase (OHPBAT), EC 2.6.1.52
   L-glutamate + 2-Oxo-3-hydroxy-4-phosphobutanoate <-> 2-Oxoglutarate + O-Phospho-4-hydroxy-L-threonine  (cytoplasm)
   Genes: 992112.3.1127.peg

4. 4-Hydroxy-L-threonine synthase (4HTHRS), EC 4.2.3.1
   H2O + O-Phospho-4-hydroxy-L-threonine -> 4-Hydroxy-L-threonine + phosphate  (cytoplasm)
   Genes: WP_001117310.1 or AYS40_RS01570

5. NAD-dependent threonine 4-phosphate dehydrogenase (PHTHRDH), EC 1.1.1.262
   NAD+ + O-Phospho-4-hydroxy-L-threonine <-> 2-Amino-3-oxo-4-phosphonooxybutyrate + H+ + NADH  (cytoplasm)
   Genes: 992112.3.212_6.peg

6. 4-hydroxythreonine-4-phosphate dehydrogenase (AMOPBHL), EC 1.1.1.262
   2-Amino-3-oxo-4-phosphonooxybutyrate + H+ -> 3-Amino-2-oxopropyl phosphate + CO2  (cytoplasm)
   Genes: AYS40_RS01005 or WP_001075057.1

7. pyridoxine 5-phosphate synthase (PDX5PSYN), EC 2.6.99.2
   3-Amino-2-oxopropyl phosphate + 1-deoxy-D-xylulose 5-phosphate -> 2 H2O + H+ + Pyridoxine 5-phosphate + phosphate  (cytoplasm)
   Genes: 992112.3.211.peg

8. 4-(phosphonooxy)threonine:NAD oxidoreductase (POTOR)
   NAD+ + O-Phospho-4-hydroxy-L-threonine <-> 3-Amino-2-oxopropyl phosphate + CO2 + NADH  (cytoplasm)
   Genes: WP_001075057.1 or AYS40_RS01005

9. Pyridoxine biosynthesis glutamine amidotransferase (PLPS), EC 2.4.2.-
   Glyceraldehyde 3-phosphate + L-glutamine + D-ribulose 5-phosphate(2-) -> L-glutamate + 3 H2O + H+ + phosphate + Pyridoxal 5-phosphate  (cytoplasm)

10. Pyridoxamine Kinase (PYDAMK), EC 2.7.1.35
   ATP + Pyridoxamine -> ADP + H+ + Pyridoxamine 5-phosphate  (cytoplasm)
   Genes: AYS40_RS07155 or WP_000261686.1

11. Pyridoxal Kinase (PYDXK), EC 2.7.1.35
   ATP + Pyridoxal -> ADP + H+ + Pyridoxal 5-phosphate  (cytoplasm)
   Genes: WP_000261686.1 or AYS40_RS07155

12. Pyridoxine Kinase (PYDXNK), EC 2.7.1.35
   ATP + Pyridoxine -> ADP + H+ + Pyridoxine 5-phosphate  (cytoplasm)
   Genes: WP_000261686.1 or AYS40_RS07155